One subsystem of The Consensus Genome-Scale Metabolic Model of Yeast (hongzhonglu/digital_cell_course), a genome-scale metabolic model of Saccharomyces cerevisiae S288C: 8 reactions and 10 genes.

1. 2-aminoadipate transaminase, EC 2.6.1.39, 2.6.1.57, 2.6.1.7
   2-oxoadipic acid + L-glutamate <=> 2-oxoglutarate + L-2-aminoadipate  (cytoplasm)
   Genes: YER152C or ARO8 [YGL202W] or BNA3 [YJL060W]
   Evidence: PMID 10714900, 19342587

2. L-aminoadipate-semialdehyde dehydrogenase (NADPH), EC 1.2.1.31, 1.2.1.95, 2.7.8.7
   ATP + H+ + L-2-aminoadipate + NADPH => AMP + diphosphate + L-allysine + NADP(+)  (cytoplasm)
   Genes: LYS2 [YBR115C] and LYS5 [YGL154C]
   Evidence: PMID 3928261

3. saccharopine dehydrogenase (NADP, L-glutamate forming), EC 1.5.1.10
   H+ + L-allysine + L-glutamate + NADPH => H2O + L-saccharopine + NADP(+)  (cytoplasm)
   Genes: LYS9 [YNR050C]
   Evidence: PMID 3123231

4. saccharopine dehydrogenase (NAD, L-lysine forming), EC 1.5.1.7
   H2O + L-saccharopine + NAD => 2-oxoglutarate + H+ + L-lysine + NADH  (cytoplasm)
   Genes: LYS1 [YIR034C]
   Evidence: PMID 3928261

5. 2-methylcitrate dehydratase, EC 4.2.1.36
   homocitrate <=> but-1-ene-1,2,4-tricarboxylic acid + H2O  (mitochondrion)
   Genes: LYS4 [YDR234W]
   Evidence: PMID 5908136
   Note: MetaNetX ID curated (PR #220)

6. homoacontinate hydratase, EC 4.2.1.36
   but-1-ene-1,2,4-tricarboxylic acid + H2O <=> homoisocitrate  (mitochondrion)
   Genes: ACO2 [YJL200C] or LYS4 [YDR234W]
   Evidence: PMID 2507177

7. homoisocitrate dehydrogenase, EC 1.1.1.87
   homoisocitrate + NAD => 2-oxoadipic acid + CO2 + NADH  (mitochondrion)
   Genes: LYS12 [YIL094C]
   Evidence: PMID 10714900
   Note: model.S(606,430) curated (PR #222)

8. citrate hydroxymutase, EC 4.2.1.-
   citrate <=> isocitrate  (mitochondrion)
   Genes: ACO2 [YJL200C]
   Note: added after new annotation (PR #142)

Subsystem: Lysine metabolism